Phenylalanine, tyrosine and tryptophan biosynthesis - Elizabethkingia anophelis JM-87
KEGG pathway een00400
Organism: Elizabethkingia anophelis JM-87 (Prokaryotes > Bacteria > Bacteroidota > Elizabethkingia)
Genes are placed on KEGG's reference pathway by orthology. The organism may not use every step.
Class: Metabolism > Amino acid metabolism

Tryptophan biosynthesis, chorismate => tryptophan (module M00023, complete in this genome):
1) Chorismate => Anthranilate. Chorismate + Ammonia <=> Anthranilate + Pyruvate + H2O (R00985, EC 4.1.3.27). Catalysed by anthranilate synthase component I: BBD30_16290; anthranilate synthase component II: BBD30_16300. Alternatively: Chorismate + L-Glutamine <=> Anthranilate + Pyruvate + L-Glutamate (R00986, EC 4.1.3.27). Catalysed by anthranilate synthase component I: BBD30_16290; anthranilate synthase component II: BBD30_16300.
2) Anthranilate <=> N-(5-Phospho-D-ribosyl)anthranilate. N-(5-Phospho-D-ribosyl)anthranilate + Diphosphate <=> Anthranilate + 5-Phospho-alpha-D-ribose 1-diphosphate (R01073, EC 2.4.2.18). Catalysed by anthranilate phosphoribosyltransferase: BBD30_16305.
3) N-(5-Phospho-D-ribosyl)anthranilate <=> 1-(2-Carboxyphenylamino)-1-deoxy-D-ribulose 5-phosphate (R03509, EC 5.3.1.24). Catalysed by phosphoribosylanthranilate isomerase: BBD30_16315.
4) 1-(2-Carboxyphenylamino)-1-deoxy-D-ribulose 5-phosphate <=> Indoleglycerol phosphate. 1-(2-Carboxyphenylamino)-1-deoxy-D-ribulose 5-phosphate <=> Indoleglycerol phosphate + CO2 + H2O (R03508, EC 4.1.1.48). Catalysed by indole-3-glycerol phosphate synthase: BBD30_16310.
5) Indoleglycerol phosphate <=> L-Tryptophan. L-Serine + Indoleglycerol phosphate <=> L-Tryptophan + D-Glyceraldehyde 3-phosphate + H2O (R02722, EC 4.2.1.20). Catalysed by tryptophan synthase alpha chain: BBD30_16325; tryptophan synthase beta chain: BBD30_16320.

Shikimate pathway, phosphoenolpyruvate + erythrose-4P => chorismate (module M00022, partly present):
1) Phosphoenolpyruvate + D-Erythrose 4-phosphate => 2-Dehydro-3-deoxy-D-arabino-heptonate 7-phosphate. Reaction R01826. No gene is listed for this step.
2) 2-Dehydro-3-deoxy-D-arabino-heptonate 7-phosphate => 3-Dehydroquinate. 2-Dehydro-3-deoxy-D-arabino-heptonate 7-phosphate <=> 3-Dehydroquinate + Orthophosphate (R03083, EC 4.2.3.4). Catalysed by 3-dehydroquinate synthase: BBD30_14680.
3) 3-Dehydroquinate <=> 3-Dehydroshikimate. 3-Dehydroquinate <=> 3-Dehydroshikimate + H2O (R03084, EC 4.2.1.10). Catalysed by 3-dehydroquinate dehydratase II: BBD30_08105.
4) 3-Dehydroshikimate <=> Shikimate. Reaction R02413. No gene is listed for this step.
5) Shikimate => Shikimate 3-phosphate. ATP + Shikimate <=> ADP + Shikimate 3-phosphate (R02412, EC 2.7.1.71). Catalysed by shikimate kinase: BBD30_03535.
6) Shikimate 3-phosphate <=> 5-O-(1-Carboxyvinyl)-3-phosphoshikimate. Phosphoenolpyruvate + Shikimate 3-phosphate <=> Orthophosphate + 5-O-(1-Carboxyvinyl)-3-phosphoshikimate (R03460, EC 2.5.1.19). Catalysed by 3-phosphoshikimate 1-carboxyvinyltransferase: BBD30_05545.
7) 5-O-(1-Carboxyvinyl)-3-phosphoshikimate => Chorismate. 5-O-(1-Carboxyvinyl)-3-phosphoshikimate <=> Chorismate + Orthophosphate (R01714, EC 4.2.3.5). Catalysed by chorismate synthase: BBD30_04745.

Phenylalanine biosynthesis, chorismate => phenylpyruvate => phenylalanine (module M00024, partly present):
1) Chorismate <=> Prephenate (R01715, EC 5.4.99.5). Catalysed by chorismate mutase: BBD30_16810.
2) Prephenate => Phenylpyruvate. Prephenate <=> Phenylpyruvate + H2O + CO2 (R01373, EC 4.2.1.51). Catalysed by prephenate dehydratase: BBD30_16570.
3) Phenylpyruvate <=> L-Phenylalanine. L-Phenylalanine + 2-Oxoglutarate <=> Phenylpyruvate + L-Glutamate (R00694, EC 2.6.1.1, 2.6.1.9). Catalysed by aspartate aminotransferase: BBD30_03785, BBD30_13695, BBD30_15455; histidinol-phosphate aminotransferase: BBD30_18890.

Tyrosine biosynthesis, chorismate => HPP => tyrosine (module M00025, partly present):
1) Chorismate <=> Prephenate. Reaction R01715 (BBD30_16810), as in step 1 of module M00024.
2) Prephenate <=> 3-(4-Hydroxyphenyl)pyruvate. Prephenate + NAD+ <=> 3-(4-Hydroxyphenyl)pyruvate + CO2 + NADH + H+ (R01728, EC 1.3.1.12). Catalysed by prephenate dehydrogenase: BBD30_12545.
3) 3-(4-Hydroxyphenyl)pyruvate <=> L-Tyrosine. L-Tyrosine + 2-Oxoglutarate <=> 3-(4-Hydroxyphenyl)pyruvate + L-Glutamate (R00734, EC 2.6.1.1, 2.6.1.9). Catalysed by aspartate aminotransferase: BBD30_03785, BBD30_13695, BBD30_15455; histidinol-phosphate aminotransferase: BBD30_18890.

Further reactions:
L-Arogenate => L-Phenylalanine. L-Arogenate <=> L-Phenylalanine + H2O + CO2 (R00691, EC 4.2.1.51). Catalysed by prephenate dehydratase: BBD30_16570.
Indoleglycerol phosphate <=> Indole. Indoleglycerol phosphate <=> Indole + D-Glyceraldehyde 3-phosphate (R02340, EC 4.2.1.20). Catalysed by tryptophan synthase alpha chain: BBD30_16325; tryptophan synthase beta chain: BBD30_16320.
Indole => L-Tryptophan. L-Serine + Indole <=> L-Tryptophan + H2O (R00674, EC 4.2.1.20). Catalysed by tryptophan synthase alpha chain: BBD30_16325; tryptophan synthase beta chain: BBD30_16320.

Modules complete in this genome:
Tryptophan biosynthesis, chorismate => tryptophan (M00023)
